# Sulfur cycle - Yersinia pseudotuberculosis ATCC 6904
KEGG pathway ypq01320
Organism: Yersinia pseudotuberculosis ATCC 6904 (Prokaryotes > Bacteria > Enterobacteria > Yersinia)
Projected from a reference pathway through KEGG orthologs, so not all of it need apply to this organism.
Class: Pathway map

[Assimilatory sulfate reduction, sulfate => H2S (module M00176, complete in this genome)]
1. Sulfate => Adenylyl sulfate. ATP + Sulfate <=> Diphosphate + Adenylyl sulfate (R00529, EC 2.7.7.4). Catalysed by sulfate adenylyltransferase subunit 1: cysN (DJ40_1606); sulfate adenylyltransferase subunit 2: cysD (DJ40_1607).
2. Adenylyl sulfate => 3'-Phosphoadenylyl sulfate. ATP + Adenylyl sulfate <=> ADP + 3'-Phosphoadenylyl sulfate (R00509, EC 2.7.1.25). Catalysed by adenylylsulfate kinase: cysC (DJ40_1605).
3. 3'-Phosphoadenylyl sulfate => Sulfite. Thioredoxin + 3'-Phosphoadenylyl sulfate <=> Thioredoxin disulfide + Sulfite + Adenosine 3',5'-bisphosphate (R02021, EC 1.8.4.8). Catalysed by phosphoadenosine phosphosulfate reductase: cysH (DJ40_1612).
4. Sulfite => Hydrogen sulfide. Hydrogen sulfide + 3 NADP+ + 3 H2O <=> Sulfite + 3 NADPH + 3 H+ (R00858, EC 1.8.1.2). Catalysed by sulfite reductase (NADPH) flavoprotein alpha-component: DJ40_1614; sulfite reductase (NADPH) hemoprotein beta-component: cysI (DJ40_1613).

[Further reactions]
Hydrogen sulfide => L-Cysteine. O-Acetyl-L-serine + Hydrogen sulfide <=> L-Cysteine + Acetate (R00897, EC 2.5.1.47). Catalysed by cysteine synthase: DJ40_1389, DJ40_2538, cysK (DJ40_3821).

[Modules complete in this genome]
Cysteine biosynthesis, serine => cysteine (M00021)
Assimilatory sulfate reduction, sulfate => H2S (M00176)
